SRR9206214.asm1 (Gibbons-Lab/2021_microbiome_course_data): Cofactor and Prosthetic Group Metabolism
Organism: an organism or community that the file does not name
22 reactions and 27 genes.
The model file names no subsystems; reactions are grouped by the subsystem or pathway that their identifiers have in BiGG, VMH, KEGG or MetaCyc, so a group may be only a fragment of its pathway.

- 2-Amino-4-hydroxy-6-(erythro-1,2,3-trihydroxypropyl)dihydropteridine triphosphate + 3 H2O → Dihydroneopterin + 2 H+ + 3 Phosphate in the cytosol. Alkaline phosphatase (Dihydroneopterin), encoded by k141_13_88.
- ATP + Dephospho-CoA → ADP + CoA + H+ in the cytosol. Dephospho-CoA kinase, encoded by k141_84_100.
- GTP + 3 H2O → 2 5 Diamino 6 hydroxy 4 5 phosphoribosylamino pyrimidine + Formate + 2 H+ + Diphosphate in the cytosol. GTP cyclohydrolase II, encoded by k141_60_31.
- ATP + GTP → AMP + Guanosine 3'-diphosphate 5'-triphosphate + H+ in the cytosol. ATP:GTP 3'-diphosphotransferase (EC 2.7.6.5), encoded by k141_26_15.
- 6-hydroxymethyl dihydropterin + ATP → 6-hydroxymethyl-dihydropterin pyrophosphate + AMP + H+ in the cytosol. 6-hydroxymethyl-dihydropterin pyrophosphokinase, encoded by k141_49_250.
- ATP + H+ + Lipoate → Lipoyl-AMP + Diphosphate in the cytosol. Lipoate-ATP adenylate transferase, encoded by k141_62_219.
- H2O + NMN → Phosphate + N Ribosylnicotinamide in the cytosol. Nicotinamide ribonucleotide phosphohydrolase, encoded by k141_34_7.
- Phosphate + N Ribosylnicotinamide ⇌ Nicotinamide + Alpha-D-Ribose 1-phosphate + H+ in the cytosol. Purine-nucleoside phosphorylase, encoded by k141_84_70.
- Nicotinate D-ribonucleoside + Phosphate ⇌ Nicotinate + Alpha-D-Ribose 1-phosphate + H+ in the cytosol. Nucleotide phosphatase, encoded by k141_84_70.
- Beta-Alanine + ATP + (R)-Pantoate → AMP + (R)-Pantothenate + Diphosphate + H+ in the cytosol. Pantothenate synthase, encoded by k141_89_47.
- D-4'-Phosphopantothenate + CTP + L-Cysteine → N-((R)-4-Phosphopantothenoyl)-L-cysteine + CMP + Diphosphate + H+ in the cytosol. Phosphopantothenate-cysteine ligase, encoded by k141_38_83.
- ATP + Pyridoxal → ADP + Pyridoxal 5'-phosphate + H+ in the cytosol. Pyridoxal kinase, encoded by k141_46_276.
- ATP + Riboflavin C17H20N4O6 → ADP + FMN C17H19N4O9P + H+ in the cytosol. Riboflavin kinase, encoded by k141_47_40.
- ATP + FMN C17H19N4O9P + H+ → FAD + Diphosphate in the cytosol. FMN adenylyltransferase, encoded by k141_47_40.
- 4-(1-D-Ribitylamino)-5-aminouracil + 3,4-dihydroxy-2-butanone 4-phosphate → 6,7-Dimethyl-8-(1-D-ribityl)lumazine + 2 H2O + Phosphate in the cytosol. Riboflavin synthase, encoded by k141_59_36.
- Fe2+ + Staphyloferrin A ⇌ Iron bound extracellular staphyloferrin A in the extracellular space. Staphyloferrin A Mediated Iron Acquisition, encoded by k141_37_74.
- Fe2+ + Staphyloferrin B ⇌ Iron bound extracellular staphyloferrin B in the extracellular space. Staphyloferrin B Mediated Iron Acquisition, encoded by k141_37_74.
- 2 Superoxide anion + 2 H+ → Hydrogen peroxide + O2 in the cytosol. Superoxide dismutase, encoded by k141_46_133.
- Hydrogen peroxide + Reduced thioredoxin → 2 H2O + Oxidized thioredoxin in the cytosol. Hydrogen peroxide reductase (thioredoxin) (EC 1.11.1.15, 1.11.1.16), encoded by k141_11_12 or k141_22_53 or k141_26_39 or k141_56_42 or k141_57_62 or k141_87_18 or (k141_22_53 and k141_26_39) or (k141_22_53 and k141_87_18) or (k141_26_39 and k141_57_62) or (k141_56_42 and k141_84_110) or (k141_57_62 and k141_84_110) or (k141_22_53 and k141_22_54 and k141_56_42) or (k141_22_53 and k141_26_39 and k141_57_62).
- GcvH N6-(lipoyl)lysine + Glycine + H+ → CO2 + S-Aminomethyldihydrolipoylprotein (gcvH) in the cytosol. Glycine-cleavage complex, encoded by k141_47_52 and k141_62_48.
- S-Aminomethyldihydrolipoylprotein (gcvH) + 5,6,7,8-Tetrahydrofolate → Dihydrolipolprotein (gcvH) + 5,10-Methylenetetrahydrofolate + Ammonium in the cytosol. Glycine cleavage complex, encoded by k141_47_52 and k141_84_89.
- Dihydrolipolprotein (gcvH) + NAD+ ⇌ GcvH N6-(lipoyl)lysine + H+ + NADH in the cytosol. Glycine-cleavage complex, encoded by k141_47_52 and k141_49_236.